Arabinogalactan biosynthesis - Mycobacterium - Mycobacterium tuberculosis Beijing/NITR203
KEGG pathway mtj00572
Organism: Mycobacterium tuberculosis Beijing/NITR203 (Prokaryotes > Bacteria > Actinomycetota > Mycobacterium)
Projected from a reference pathway through KEGG orthologs, so not all of it need apply to this organism.
Class: Metabolism > Glycan biosynthesis and metabolism

Just like lipoarabinomannan (map00571), arabinogalactan (AG) is a major heteropolysaccharide found on the mycobacterium cell wall. AG consists of a linear galactan chain of galactofuranosyl (Galf) residues covalently connected to peptidoglycan (PG), with branches of three similar arabinan chains comprising arabinofuranosyl (Araf) residues. The non-reducing ends of arabinans are often covalently attached to the long fatty acids of mycolic acids. Thus, the covalently linked network of PG and mycolylated AG, termed the mycolyl-arabinogalactan-peptidoglycan (mAGP) complex, forms an exceptionally robust cell wall and provides a permeability barrier to antibiotics.

## Galactofuranan biosynthesis, decaprenyl phosphate + UDP-GlcNAc (+ dTDP-Rha/UDP-Galf) => GL-5 (module M00888, partly present)
1. Decaprenol phosphate + UDP-N-acetyl-D-glucosamine => GlcNAc-pyrophosphoryldecaprenol. UDP-N-acetyl-D-glucosamine + Decaprenol phosphate <=> UMP + GlcNAc-pyrophosphoryldecaprenol (R12075, EC 2.7.8.35). Catalysed by UDP-GlcNAc:undecaprenyl-phosphate/decaprenyl-phosphate GlcNAc-1-phosphate transferase: J112_07015.
2. GlcNAc-pyrophosphoryldecaprenol + dTDP-L-rhamnose => Rhamnosyl-N-acetyl-glucosaminyl-decaprenyl diphosphate. Reaction R12077. No gene is listed for this step.
3. Rhamnosyl-N-acetyl-glucosaminyl-decaprenyl diphosphate + UDP-alpha-D-galactofuranose => Glycolipid 3. UDP-alpha-D-galactofuranose + Rhamnosyl-N-acetyl-glucosaminyl-decaprenyl diphosphate <=> UDP + Glycolipid 3 (R12078, EC 2.4.1.287). Catalysed by rhamnopyranosyl-N-acetylglucosaminyl-diphospho-decaprenol beta-1,3/1,4-galactofuranosyltransferase: J112_20335.
4. Glycolipid 3 => Glycolipid 4. UDP-alpha-D-galactofuranose + Glycolipid 3 <=> UDP + Glycolipid 4 (R12079, EC 2.4.1.287). Catalysed by rhamnopyranosyl-N-acetylglucosaminyl-diphospho-decaprenol beta-1,3/1,4-galactofuranosyltransferase: J112_20335.
5. Glycolipid 4 => Glycolipid 5. UDP-alpha-D-galactofuranose + Glycolipid 4 <=> UDP + Glycolipid 5 (R12080, EC 2.4.1.288). Catalysed by galactofuranosylgalactofuranosylrhamnosyl-N-acetylglucosaminyl-diphospho-decaprenol beta-1,5/1,6-galactofuranosyltransferase: J112_20470.

## Further reactions
AGP + Trehalose monomycolate => mAGP. Trehalose monomycolate + AGP <=> alpha,alpha-Trehalose + mAGP (R13278, EC 2.3.1.-). Catalysed by diacylglycerol O-acyltransferase / trehalose O-mycolyltransferase / mycolyltransferase Ag85: J112_00710, J112_20450, J112_10050.

## Other genes on the map
J112_20385: arabinofuranosyl transferase A [K13686; EC 2.4.2.46]
J112_20455: transmembrane protein [K13687; EC 2.4.2.-]
J112_14325: integral membrane protein [K16647; EC 2.4.2.47]
J112_20395: integral membrane indolylacetylinositolarabinosyltransferase [K11385; EC 2.4.2.-]
J112_20400: membrane indolylacetylinositol arabinosyltransferase embB [K11386; EC 2.4.2.-]
J112_01280: transmembrane protein [K16648; EC 2.4.2.-]
J112_20320: transmembrane protein [K22902]
